One subsystem of AGORA2 Peptoniphilus nov ERR2221395, a genome-scale metabolic model of Peptoniphilus nov ERR2221395, version 2.01: 7 reactions and 5 genes.
Reactions are grouped by the subsystem they have in other AGORA2 strains.

- D-Fructose 6-phosphate + L-glutamine → D-Glucosamine 6-phosphate + L-glutamate in the cytoplasm. Glutamine-Fructose-6-Phosphate Transaminase (EC 2.6.1.16), encoded by ERR2221395.contigs.RAST.CDS.1435.
- N-Acetyl-D-glucosamine 1-phosphate + proton + UTP → Diphosphate + UDP-N-acetyl-alpha-D-glucosamine(2-) in the cytoplasm. UDP-N-Acetylglucosamine Diphosphorylase (EC 2.7.7.23), encoded by ERR2221395.contigs.RAST.CDS.351 and ERR2221395.contigs.RAST.CDS.351.
- UDP-N-acetyl-alpha-D-glucosamine(2-) ⇌ UDP-N-acetyl-D-mannosamine in the cytoplasm. UDP-N-acetylglucosamine 2-epimerase (EC 5.1.3.14), encoded by ERR2221395.contigs.RAST.CDS.1093.
- UDP-N-acetyl-D-mannosamine + Undecaprenyl diphospho N-acetyl-glucosamine ⇌ N-Acetyl-beta-D-mannosaminyl-1,4-N-acetyl-D- glucosaminyldiphosphoundecaprenol + proton + UDP in the cytoplasm. beta-1,4-N-acetylmannosaminyltransferase (EC 2.4.1.187), encoded by ERR2221395.contigs.RAST.CDS.65.
- Water + UDP-N-acetyl-alpha-D-glucosamine(2-) ⇌ N-acetyl-D-mannosamine + proton + UDP in the cytoplasm. UDP-N-acetyl-D-glucosamine 2-epimerase (Hydrolysis) (EC 3.2.1.183, 5.1.3.14, 5.1.3.7), encoded by ERR2221395.contigs.RAST.CDS.1093.
- UDP-N-acetyl-alpha-D-glucosamine(2-) ⇌ UDP-N-acetyl-D-galactosamine(2-) in the cytoplasm. UDP-N-Acetylglucosamine 4-Epimerase (EC 5.1.3.7), no gene assigned.
- Phosphoenolpyruvate + UDP-N-acetyl-alpha-D-glucosamine(2-) ⇌ hydrogenphosphate + UDP-N-acetyl-3-O-(1-carboxyvinyl)-D-glucosamine in the cytoplasm. UDP-N-acetylglucosamine 1-carboxyvinyltransferase (EC 2.5.1.7), encoded by ERR2221395.contigs.RAST.CDS.1738.

Genes: ERR2221395.contigs.RAST.CDS.1435, ERR2221395.contigs.RAST.CDS.65, ERR2221395.contigs.RAST.CDS.1093, ERR2221395.contigs.RAST.CDS.1738, ERR2221395.contigs.RAST.CDS.351

Subsystem: Aminosugar metabolism